De Novo Triacylglycerol Biosynthesis TG(a-21:0/14:0/i-13:0) (SMP0103110, PW104150)

Organism: Mus musculus
Category: Metabolic

Summary
A triglyceride (TG, triacylglycerol, TAG, or triacylglyceride) is an ester derived from glycerol and three fatty acids. Triglycerides are the main constituents of body fat in humans and other animals, as well as vegetable fat. They are also present in the blood to enable the bidirectional transference of adipose fat and blood glucose from the liver, and are a major component of human skin oils (Wikipedia). De novo biosynthesis of triglycerides is also known as the phosphatidic acid pathway, and it is mainly associated with the liver and adipose tissue. All membrane-localized enzymes are coloured dark green in the image. First, dihydroxyacetone phosphate (or glycerone phosphate) from glycolysis is used by the cytosolic enzyme glycerol-3-phosphate dehydrogenase [NAD(+)] to synthesize sn-glycerol 3-phosphate. Second, the mitochondrial outer membrane enzyme glycerol-3-phosphate acyltransferase esterifies an acyl-group to the sn-1 position of sn-glycerol 3-phosphate to form 1-acyl-sn-glycerol 3-phosphate (lysophosphatidic acid or LPA). The next three steps are localized to the endoplasmic reticulum membrane. The enzyme 1-acyl-sn-glycerol-3-phosphate acyltransferase converts LPA into phosphatidic acid (1,2-diacyl-sn-glycerol 3-phosphate) by esterifying an acyl-group to the sn-2 position of the glycerol backbone. Next, magnesium-dependent phosphatidate phosphatase catalyzes the conversion of phosphatidic acid into diacylglycerol. Last, the enzyme diacylglycerol O-acyltransferase synthesizes triacylglycerol from diacylglycerol and a fatty acyl-CoA.

Proteins
Diacylglycerol O-acyltransferase 1 (Dgat1, Q9Z2A7); Glycerol-3-phosphate acyltransferase 1, mitochondrial (Gpam, Q61586); Phosphatidate phosphatase LPIN1 (Lpin1, Q91ZP3); 1-acyl-sn-glycerol-3-phosphate acyltransferase beta (Agpat2, Q8K3K7); Glycerol-3-phosphate dehydrogenase [NAD(+)], cytoplasmic (Gpd1, P13707)

Metabolites
Anteisoheneicosanoyl-CoA; Coenzyme A; DG(a-21:0/14:0/0:0); Dihydroxyacetone phosphate; Glycerol 3-phosphate; Hydrogen Ion; Isotridecanoyl-CoA; LPA(a-21:0/0:0); NAD; NADH; PA(a-21:0/14:0); Phosphate; TG(a-21:0/14:0/i-13:0); Tetradecanoyl-CoA; Water

Reactions and transport
1. NADH + Dihydroxyacetone phosphate + Hydrogen Ion => NAD + Glycerol 3-phosphate; catalysed by Glycerol-3-phosphate dehydrogenase [NAD(+)], cytoplasmic (Gpd1)
2. Anteisoheneicosanoyl-CoA + Glycerol 3-phosphate => Coenzyme A + LPA(a-21:0/0:0); catalysed by Glycerol-3-phosphate acyltransferase 1, mitochondrial (Gpam)
3. Transport: LPA(a-21:0/0:0) [Mitochondrial Outer Membrane] => LPA(a-21:0/0:0) [Endoplasmic Reticulum Membrane]
4. LPA(a-21:0/0:0) + Tetradecanoyl-CoA => Coenzyme A + PA(a-21:0/14:0); catalysed by 1-acyl-sn-glycerol-3-phosphate acyltransferase beta (Agpat2)
5. Water + PA(a-21:0/14:0) => DG(a-21:0/14:0/0:0) + Phosphate; catalysed by Phosphatidate phosphatase LPIN1 (Lpin1)
6. DG(a-21:0/14:0/0:0) + Isotridecanoyl-CoA => Coenzyme A + TG(a-21:0/14:0/i-13:0); catalysed by Diacylglycerol O-acyltransferase 1 (Dgat1)

Linked pathways
Glycolysis via Dihydroxyacetone phosphate